Pathway: Metabolic pathways - Pseudomonas bijieensis (part 9 of 10)
KEGG pathway pbz01100
Organism: Pseudomonas bijieensis (Prokaryotes > Bacteria > other Gammaproteobacteria > Pseudomonas)
Derived from the reference map by orthology, which does not show that the pathway is active here.

Further reactions:
  L-Citrulline <=> L-Arginine. L-Arginine + H2O <=> L-Citrulline + Ammonia (R00552, EC 3.5.3.6). Catalysed by arginine deiminase: arcA (GN234_11905).
  4-Guanidinobutanamide <=> 4-Guanidinobutanoate. 4-Guanidinobutanamide + H2O <=> 4-Guanidinobutanoate + Ammonia (R03180, EC 3.5.1.4). Catalysed by amidase: GN234_00090, GN234_00100, GN234_01435, GN234_03655, GN234_04645.
  4-Guanidinobutanoate <=> 4-Aminobutanoate. 4-Guanidinobutanoate + H2O <=> 4-Aminobutanoate + Urea (R01990, EC 3.5.3.7). Catalysed by guanidinobutyrase: speB (GN234_10650).
  4-Guanidinobutanal <=> 4-Guanidinobutanoate. 4-Guanidinobutanal + NAD+ + H2O <=> 4-Guanidinobutanoate + NADH + H+ (R03177, EC 1.2.1.54). Catalysed by 4-guanidinobutyraldehyde dehydrogenase / NAD-dependent aldehyde dehydrogenase: GN234_19120.
  L-Arginine <=> 5-Guanidino-2-oxopentanoate. L-Arginine + Pyruvate <=> 5-Guanidino-2-oxopentanoate + L-Alanine (R08197, EC 2.6.1.84). Catalysed by arginine:pyruvate transaminase: GN234_06360.
  L-Arginine <=> Octopine. Octopine + H2O + Acceptor <=> L-Arginine + Pyruvate + Reduced acceptor (R12707). Catalysed by octopine oxidase subunit A: GN234_02505; octopine oxidase subunit B: GN234_02495.
  Indole <=> L-Tryptophan. L-Serine + Indole <=> L-Tryptophan + H2O (R00674, EC 4.2.1.20). Catalysed by tryptophan synthase alpha chain: GN234_17475; tryptophan synthase beta chain: trpB.
  3-Dehydroshikimate <=> Shikimate. Shikimate + NAD+ <=> 3-Dehydroshikimate + NADH + H+ (R06847, EC 1.1.1.24). Catalysed by quinate/shikimate dehydrogenase (NAD+): GN234_22355.
  Pyridoxal phosphate <=> Pyridoxamine phosphate. Pyridoxamine phosphate + H2O + Oxygen <=> Pyridoxal phosphate + Ammonia + Hydrogen peroxide (R00277, EC 1.4.3.5). Catalysed by pyridoxamine 5'-phosphate oxidase: pdxH.
  Pyridoxamine phosphate <=> Pyridoxamine. ATP + Pyridoxamine <=> ADP + Pyridoxamine phosphate (R02493, EC 2.7.1.35). Catalysed by pyridoxine kinase: pdxY.
  D-Glucono-1,5-lactone <=> D-Glucose. D-Glucose + Quinone <=> D-Glucono-1,5-lactone + Hydroquinone (R00305, EC 1.1.5.9). Catalysed by glucose dehydrogenase: GN234_17230, GN234_19235.
  D-Glucono-1,5-lactone <=> beta-D-Glucose. beta-D-Glucose + NAD+ <=> D-Glucono-1,5-lactone + NADH + H+ (R01520, EC 1.1.1.47). Catalysed by glucose 1-dehydrogenase: GN234_27585.
  D-Glucono-1,5-lactone <=> beta-D-Glucose. beta-D-Glucose + NADP+ <=> D-Glucono-1,5-lactone + NADPH + H+ (R01521, EC 1.1.1.47). Catalysed by glucose 1-dehydrogenase: GN234_27585.
  D-Gluconic acid <=> 6-Phospho-D-gluconate. ATP + D-Gluconic acid <=> ADP + 6-Phospho-D-gluconate (R01737, EC 2.7.1.12). Catalysed by gluconokinase: GN234_11680.
  O-Phospho-L-serine <=> L-Cysteine. O-Phospho-L-serine + Hydrogen sulfide <=> L-Cysteine + Orthophosphate (R07274, EC 2.5.1.47). Catalysed by cysteine synthase: cysK.
  Tryptamine <=> Indole-3-acetaldehyde. Tryptamine + H2O + Oxygen <=> Indole-3-acetaldehyde + Ammonia + Hydrogen peroxide (R02173, EC 1.4.3.4). Catalysed by monoamine oxidase: GN234_20345, GN234_29605.
  3-Hydroxy-9,10-secoandrosta-1,3,5(10)-triene-9,17-dione <=> 3,4-Dihydroxy-9,10-secoandrosta-1,3,5(10)-triene-9,17-dione. 3-Hydroxy-9,10-secoandrosta-1,3,5(10)-triene-9,17-dione + Reduced FMN + Oxygen <=> 3,4-Dihydroxy-9,10-secoandrosta-1,3,5(10)-triene-9,17-dione + FMN + H2O (R09819, EC 1.14.14.12). Catalysed by 3-hydroxy-9,10-secoandrosta-1,3,5(10)-triene-9,17-dione monooxygenase reductase component: GN234_04410.
  Thymine <=> Thymidine. Thymidine + Orthophosphate <=> Thymine + 2-Deoxy-D-ribose 1-phosphate (R01570, EC 2.4.2.2). Catalysed by purine/pyrimidine-nucleoside phosphorylase: GN234_09430.
  dTTP <=> dTMP. dTTP + H2O <=> dTMP + Diphosphate (R11323, EC 3.6.1.9, 3.6.1.-). Catalysed by nucleoside triphosphate diphosphatase: mazG; nucleoside triphosphate pyrophosphatase: GN234_13680.
  dTMP <=> Thymine. dTMP + H2O <=> Thymine + 2-Deoxy-D-ribose 1-phosphate (R12956, EC 3.2.2.10). Catalysed by pyrimidine/purine-5'-nucleotide nucleosidase: GN234_06540.
  Thymidine <=> dTMP. dTMP + H2O <=> Thymidine + Orthophosphate (R01569, EC 3.1.3.5, 3.1.3.89). Catalysed by 5'-nucleotidase: GN234_09685; 5'/3'-nucleotidase: surE; 5'-nucleotidase: GN234_08620.
  7,8-Diaminononanoate <=> 8-Amino-7-(carboxyamino)nonanoate. 7,8-Diaminononanoate + CO2 <=> 8-Amino-7-(carboxyamino)nonanoate (R12933, EC 6.3.3.3). Catalysed by dethiobiotin synthetase: bioD.
  3-Hydroxypimeloyl-CoA <=> 3-Oxopimeloyl-CoA. 3-Hydroxypimeloyl-CoA + NAD+ <=> 3-Oxopimeloyl-CoA + NADH + H+ (R05305, EC 1.1.1.35). Catalysed by 3-hydroxyacyl-CoA dehydrogenase / enoyl-CoA hydratase / 3-hydroxybutyryl-CoA epimerase: GN234_27110; 3-hydroxyacyl-CoA dehydrogenase / enoyl-CoA hydratase / 3-hydroxybutyryl-CoA epimerase / enoyl-CoA isomerase: fadB; 3-hydroxyacyl-CoA dehydrogenase: GN234_16685.
  3-Oxopimeloyl-CoA <=> Glutaryl-CoA. 3-Oxopimeloyl-CoA + CoA <=> Glutaryl-CoA + Acetyl-CoA (R05586, EC 2.3.1.16). Catalysed by acetyl-CoA acyltransferase: fadA, GN234_10065.
  Biotin <=> Biotinyl-5'-AMP. ATP + Biotin <=> Diphosphate + Biotinyl-5'-AMP (R01074, EC 6.3.4.15). Catalysed by BirA family transcriptional regulator, biotin operon repressor / biotin---[acetyl-CoA-carboxylase] ligase: GN234_21285.
  Biotinyl-5'-AMP <=> Holo-[carboxylase]. Biotinyl-5'-AMP + Apo-[carboxylase] <=> AMP + Holo-[carboxylase] (R05145, EC 6.3.4.15). Catalysed by BirA family transcriptional regulator, biotin operon repressor / biotin---[acetyl-CoA-carboxylase] ligase: GN234_21285.
  (S)-Allantoin <=> (R)(-)-Allantoin (R03925, EC 5.1.99.3). Catalysed by allantoin racemase: GN234_27340.
  (S)-Ureidoglycolate <=> Urea. (S)-Ureidoglycolate <=> Glyoxylate + Urea (R00776, EC 4.3.2.3). Catalysed by ureidoglycolate lyase: GN234_26125.
  Urea <=> Urea-1-carboxylate. ATP + Urea + HCO3- <=> ADP + Orthophosphate + Urea-1-carboxylate (R00774, EC 6.3.4.6). Catalysed by urea/guanidine carboxylase: uca (GN234_11270).
  Urea-1-carboxylate <=> CO2. Urea-1-carboxylate + H2O <=> 2 CO2 + 2 Ammonia (R00005, EC 3.5.1.54). Catalysed by allophanate hydrolase: atzF (GN234_11275).
  Urea <=> HCO3-. Urea + 2 H2O <=> HCO3- + 2 Ammonia (R13420, EC 3.5.1.5). Catalysed by urease subunit alpha: ureC (GN234_00035), ureC (GN234_15060); urease subunit beta: GN234_15055; urease subunit gamma/beta: GN234_00040.
  HCO3- <=> CO2. HCO3- + H+ <=> CO2 + H2O (R10092, EC 4.2.1.1). Catalysed by carbonic anhydrase: GN234_01400, GN234_17715, can (GN234_23045).
  alpha-Maltose 1-phosphate <=> Amylose. alpha-Maltose 1-phosphate + Amylose(n) <=> Orthophosphate + Amylose(n+2) (R09994, EC 2.4.99.16). Catalysed by starch synthase (maltosyl-transferring): GN234_07655.
  Starch <=> Dextrin. Starch <=> Dextrin + Maltose (R02112, EC 3.2.1.1). Catalysed by maltose alpha-D-glucosyltransferase / alpha-amylase: treS (GN234_07650).
  Maltodextrin <=> Maltose. Maltodextrin + H2O <=> Maltose (R11262, EC 3.2.1.1). Catalysed by maltose alpha-D-glucosyltransferase / alpha-amylase: treS.
  Maltose <=> alpha,alpha-Trehalose (R01557, EC 5.4.99.16). Catalysed by maltose alpha-D-glucosyltransferase / alpha-amylase: treS.
  Maltose <=> D-Glucose. Amylose + n D-Glucose <=> n Maltose (R05196, EC 2.4.1.25). Catalysed by 4-alpha-glucanotransferase: malQ.
  S-Adenosyl-L-homocysteine <=> S-Inosyl-L-homocysteine. S-Adenosyl-L-homocysteine + H2O <=> S-Inosyl-L-homocysteine + Ammonia (R00193, EC 3.5.4.28). Catalysed by 5-methylthioadenosine/S-adenosylhomocysteine deaminase: GN234_09990.
  Tetrahydrobiopterin <=> 4a-Hydroxytetrahydrobiopterin. L-Phenylalanine + Tetrahydrobiopterin + Oxygen <=> L-Tyrosine + 4a-Hydroxytetrahydrobiopterin (R07211, EC 1.14.16.1). Catalysed by phenylalanine-4-hydroxylase: GN234_10530.
  4a-Hydroxytetrahydrobiopterin <=> Dihydrobiopterin. 4a-Hydroxytetrahydrobiopterin <=> Dihydrobiopterin + H2O (R04734, EC 4.2.1.96). Catalysed by 4a-hydroxytetrahydrobiopterin dehydratase: GN234_10535.
  Tetrahydrobiopterin <=> 7,8-Dihydrobiopterin. Tetrahydrobiopterin + NADP+ <=> 7,8-Dihydrobiopterin + NADPH + H+ (R11765, EC 1.5.1.3). Catalysed by dihydrofolate reductase: GN234_19975.
  O-Acetyl-L-serine <=> S-Sulfo-L-cysteine. O-Acetyl-L-serine + Thiosulfate <=> S-Sulfo-L-cysteine + Acetate (R03132, EC 2.5.1.144). Catalysed by S-sulfo-L-cysteine synthase (O-acetyl-L-serine-dependent): cysM (GN234_25705).
  Naringenin <=> Naringenin 7-O-beta-D-glucoside. Naringenin 7-O-beta-D-glucoside + H2O <=> Naringenin + beta-D-Glucose (R13081, EC 3.2.1.21). Catalysed by beta-glucosidase: bglX.
  Tyramine <=> 4-Hydroxyphenylacetaldehyde. Tyramine + H2O + Oxygen <=> 4-Hydroxyphenylacetaldehyde + Ammonia + Hydrogen peroxide (R02382, EC 1.4.3.4). Catalysed by monoamine oxidase: GN234_20345, GN234_29605.
  (S)-4-Hydroxymandelonitrile <=> Dhurrin. Dhurrin + H2O <=> (S)-4-Hydroxymandelonitrile + beta-D-Glucose (R10035, EC 3.2.1.21). Catalysed by beta-glucosidase: bglX.
  Reduced FMN <=> FMN. Reduced FMN + NADP+ <=> FMN + NADPH + H+ (R05706, EC 1.5.1.38). Catalysed by FMN reductase: msuE, ssuE.
  Reduced FMN <=> Dimethylbenzimidazole. Reduced FMN + Oxygen <=> Dimethylbenzimidazole + D-Erythrose 4-phosphate + H2O (R09083, EC 1.13.11.79). Catalysed by 5,6-dimethylbenzimidazole synthase: bluB (GN234_25795).
  Reduced FMN <=> Prenylated FMNH2. Dimethylallyl phosphate + Reduced FMN <=> Prenylated FMNH2 + Orthophosphate (R11225, EC 2.5.1.129). Catalysed by flavin prenyltransferase: GN234_21995.
  2-Hydroxyhepta-2,4-dienedioate <=> 2,4-Dihydroxyhept-2-enedioate. 2-Hydroxyhepta-2,4-dienedioate + H2O <=> 2,4-Dihydroxyhept-2-enedioate (R06897, EC 4.2.1.-). Catalysed by 2-oxo-hept-3-ene-1,7-dioate hydratase: hpaH (GN234_04560).
  2-Oxohept-3-enedioate <=> 2,4-Dihydroxyhept-2-enedioate. 2-Oxohept-3-enedioate + H2O <=> 2,4-Dihydroxyhept-2-enedioate (R04132, EC 4.2.1.-). Catalysed by 2-oxo-hept-3-ene-1,7-dioate hydratase: hpaH.
  Formaldehyde <=> Formate. Formaldehyde + NAD+ + H2O <=> Formate + NADH + H+ (R00604, EC 1.2.1.46). Catalysed by glutathione-independent formaldehyde dehydrogenase: fdhA (GN234_20745).
  S-(Hydroxymethyl)glutathione <=> S-Formylglutathione. S-(Hydroxymethyl)glutathione + NAD+ <=> S-Formylglutathione + NADH + H+ (R06983, EC 1.1.1.284). Catalysed by S-(hydroxymethyl)glutathione dehydrogenase / alcohol dehydrogenase: GN234_12495, GN234_28760.
  S-Formylglutathione <=> Formate. S-Formylglutathione + H2O <=> Formate + Glutathione (R00527, EC 3.1.2.12). Catalysed by S-formylglutathione hydrolase: fghA (GN234_12490).
  Methylamine <=> N-Methyl-L-glutamate. Methylamine + L-Glutamate <=> Ammonia + N-Methyl-L-glutamate (R01586, EC 2.1.1.21). Catalysed by methylamine---glutamate N-methyltransferase subunit A: GN234_06175; methylamine---glutamate N-methyltransferase subunit B: GN234_06170; methylamine---glutamate N-methyltransferase subunit C: GN234_06165.
  Trimethylamine N-oxide <=> Dimethylamine. Trimethylamine N-oxide <=> Dimethylamine + Formaldehyde (R02512, EC 4.1.2.32). Catalysed by trimethylamine-oxide aldolase: GN234_06145.
  Trimethylamine <=> Trimethylamine N-oxide. Trimethylamine + NADPH + H+ + Oxygen <=> Trimethylamine N-oxide + NADP+ + H2O (R05623, EC 1.14.13.148). Catalysed by trimethylamine monooxygenase: GN234_06140.
  D-Galacturonate <=> D-Galactaro-1,5-lactone. D-Galacturonate + NAD+ <=> D-Galactaro-1,5-lactone + NADH + H+ (R10841, EC 1.1.1.203). Catalysed by uronate dehydrogenase: GN234_06030.
  Molybdoenzyme molybdenum cofactor <=> Guanylyl molybdenum cofactor. Molybdoenzyme molybdenum cofactor + GTP <=> Guanylyl molybdenum cofactor + Diphosphate (R11581, EC 2.7.7.77). Catalysed by molybdenum cofactor guanylyltransferase: mobA (GN234_09480).
  Molybdoenzyme molybdenum cofactor <=> Cytidylyl molybdenum cofactor. Molybdoenzyme molybdenum cofactor + CTP <=> Cytidylyl molybdenum cofactor + Diphosphate (R11582, EC 2.7.7.76). Catalysed by molybdenum cofactor cytidylyltransferase: GN234_26825.
  Dopamine <=> 3,4-Dihydroxyphenylacetaldehyde. Dopamine + H2O + Oxygen <=> 3,4-Dihydroxyphenylacetaldehyde + Ammonia + Hydrogen peroxide (R04300, EC 1.4.3.4). Catalysed by monoamine oxidase: GN234_20345, GN234_29605.
  3-Methoxytyramine <=> 3-Methoxy-4-hydroxyphenylacetaldehyde. 3-Methoxytyramine + H2O + Oxygen <=> 3-Methoxy-4-hydroxyphenylacetaldehyde + Hydrogen peroxide + Ammonia (R04890, EC 1.4.3.4). Catalysed by monoamine oxidase: GN234_20345, GN234_29605.
  5-Oxoproline <=> L-Glutamate. ATP + 5-Oxoproline + 2 H2O <=> ADP + Orthophosphate + L-Glutamate (R00251, EC 3.5.2.9). Catalysed by 5-oxoprolinase (ATP-hydrolysing) subunit A: GN234_10910; 5-oxoprolinase (ATP-hydrolysing) subunit B: pxpB (GN234_10905); 5-oxoprolinase (ATP-hydrolysing) subunit C: GN234_10900.
  Propanoate <=> Propanoyl-CoA. ATP + Propanoate + CoA <=> AMP + Diphosphate + Propanoyl-CoA (R00925, EC 6.2.1.1). Catalysed by acetyl-CoA synthetase: GN234_02710, acs.
  myo-Inositol 4-phosphate <=> myo-Inositol. myo-Inositol 4-phosphate + H2O <=> myo-Inositol + Orthophosphate (R01186, EC 3.1.3.25). Catalysed by myo-inositol-1(or 4)-monophosphatase: GN234_13225.
  Agmatine <=> N-Carbamoylputrescine. Agmatine + H2O <=> N-Carbamoylputrescine + Ammonia (R01416, EC 3.5.3.12). Catalysed by agmatine deiminase: aguA (GN234_16595).
  4-Aminobutyraldehyde <=> 4-Aminobutanoate. 4-Aminobutyraldehyde + NADP+ + H2O <=> 4-Aminobutanoate + NADPH + H+ (R01986, EC 1.2.1.3). Catalysed by aldehyde dehydrogenase (NAD+): GN234_06735, GN234_28665, GN234_29385.
  4-Aminobutyraldehyde <=> 4-Aminobutanoate. 4-Aminobutyraldehyde + NAD+ + H2O <=> 4-Aminobutanoate + NADH + H+ (R02549, EC 1.2.1.19, 1.2.1.3, 1.2.1.-). Catalysed by aldehyde dehydrogenase (NAD+): GN234_06735, GN234_28665, GN234_29385; aminobutyraldehyde dehydrogenase: GN234_12870, GN234_12895; 4-guanidinobutyraldehyde dehydrogenase / NAD-dependent aldehyde dehydrogenase: GN234_19120.
  Putrescine <=> 4-Aminobutyraldehyde. Putrescine + Pyruvate <=> 4-Aminobutyraldehyde + L-Alanine (R08714, EC 2.6.1.113). Catalysed by putrescine---pyruvate transaminase: GN234_00600, GN234_19730.
  Carboxyspermidine <=> Spermidine. Carboxyspermidine <=> Spermidine + CO2 (R09081, EC 4.1.1.96). Catalysed by carboxynorspermidine decarboxylase: GN234_01080.
  L-Noradrenaline <=> 3,4-Dihydroxymandelaldehyde. L-Noradrenaline + H2O + Oxygen <=> 3,4-Dihydroxymandelaldehyde + Ammonia + Hydrogen peroxide (R02532, EC 1.4.3.4). Catalysed by monoamine oxidase: GN234_20345, GN234_29605.
  3,4-Dihydroxymandelaldehyde <=> L-Adrenaline. L-Adrenaline + H2O + Oxygen <=> 3,4-Dihydroxymandelaldehyde + Methylamine + Hydrogen peroxide (R02919, EC 1.4.3.4). Catalysed by monoamine oxidase: GN234_20345, GN234_29605.
  L-Metanephrine <=> 3-Methoxy-4-hydroxyphenylglycolaldehyde. L-Metanephrine + H2O + Oxygen <=> 3-Methoxy-4-hydroxyphenylglycolaldehyde + Hydrogen peroxide + Methylamine (R04894, EC 1.4.3.4). Catalysed by monoamine oxidase: GN234_20345, GN234_29605.
  3,4-Dihydroxymandelaldehyde <=> 3,4-Dihydroxyphenylethyleneglycol. 3,4-Dihydroxyphenylethyleneglycol + NAD+ <=> 3,4-Dihydroxymandelaldehyde + NADH + H+ (R04880, EC 1.1.1.1). Catalysed by S-(hydroxymethyl)glutathione dehydrogenase / alcohol dehydrogenase: GN234_12495, GN234_28760; alcohol dehydrogenase: yiaY (GN234_11385).
  L-Normetanephrine <=> 3-Methoxy-4-hydroxyphenylglycolaldehyde. L-Normetanephrine + H2O + Oxygen <=> 3-Methoxy-4-hydroxyphenylglycolaldehyde + Ammonia + Hydrogen peroxide (R04893, EC 1.4.3.4). Catalysed by monoamine oxidase: GN234_20345, GN234_29605.
  Creatinine <=> N-Methylhydantoin. Creatinine + H2O <=> N-Methylhydantoin + Ammonia (R02922, EC 3.5.4.21). Catalysed by cytosine/creatinine deaminase: codA.
  L-Glutamate 5-semialdehyde <=> L-Glutamate. L-Glutamate 5-semialdehyde + NAD+ + H2O <=> L-Glutamate + NADH + H+ (R00245, EC 1.2.1.88). Catalysed by RHH-type transcriptional regulator, proline utilization regulon repressor / proline dehydrogenase / delta 1-pyrroline-5-carboxylate dehydrogenase: putA.
  3'-Phosphoadenylyl sulfate <=> Adenylyl sulfate. 3'-Phosphoadenylyl sulfate + H2O <=> Adenylyl sulfate + Orthophosphate (R00508, EC 3.1.3.7). Catalysed by 3'(2'), 5'-bisphosphate nucleotidase: cysQ (GN234_16640).
  Galactitol <=> D-Tagatose. Galactitol + NAD+ <=> D-Tagatose + NADH + H+ (R02928, EC 1.1.1.16). Catalysed by galactitol 2-dehydrogenase / sorbitol dehydrogenase: GN234_04320.
  D-Galactose <=> D-Galactono-1,4-lactone. D-Galactose + NAD+ <=> D-Galactono-1,4-lactone + NADH + H+ (R01094, EC 1.1.1.48). Catalysed by D-galactose 1-dehydrogenase: GN234_01850.
  D-Galactose <=> D-Galactono-1,4-lactone. D-Galactose + NADP+ <=> D-Galactono-1,4-lactone + NADPH + H+ (R01097, EC 1.1.1.48). Catalysed by D-galactose 1-dehydrogenase: GN234_01850.
  Raffinose <=> Melibiose. Raffinose + H2O <=> Melibiose + D-Fructose (R02410, EC 3.2.1.26). Catalysed by beta-fructofuranosidase: GN234_00720.
  Stachyose <=> D-Gal alpha 1->6D-Gal alpha 1->6D-Glucose. Stachyose + H2O <=> D-Gal alpha 1->6D-Gal alpha 1->6D-Glucose + D-Fructose (R03635, EC 3.2.1.26). Catalysed by beta-fructofuranosidase: GN234_00720.
  sn-Glycerol 3-phosphate <=> Glycerone phosphate. sn-Glycerol 3-phosphate + NAD+ <=> Glycerone phosphate + NADH + H+ (R00842, EC 1.1.1.94). Catalysed by glycerol-3-phosphate dehydrogenase (NAD(P)+): GN234_26480.
  sn-Glycerol 3-phosphate <=> Glycerone phosphate. sn-Glycerol 3-phosphate + NADP+ <=> Glycerone phosphate + NADPH + H+ (R00844, EC 1.1.1.94). Catalysed by glycerol-3-phosphate dehydrogenase (NAD(P)+): GN234_26480.
  sn-Glycerol 3-phosphate <=> Glycerol. ATP + Glycerol <=> ADP + sn-Glycerol 3-phosphate (R00847, EC 2.7.1.30). Catalysed by glycerol kinase: glpK (GN234_24950).
  sn-Glycerol 3-phosphate <=> Glycerone phosphate. sn-Glycerol 3-phosphate + FAD <=> Glycerone phosphate + FADH2 (R00848, EC 1.1.5.3). Catalysed by glycerol-3-phosphate dehydrogenase: glpD (GN234_24940).
  sn-Glycerol 3-phosphate <=> 1-Acyl-sn-glycerol 3-phosphate. Acyl phosphate + sn-Glycerol 3-phosphate <=> 1-Acyl-sn-glycerol 3-phosphate + Orthophosphate (R12241, EC 2.3.1.275). Catalysed by acyl phosphate:glycerol-3-phosphate acyltransferase: plsY (GN234_21030).
  1,2-Diacyl-sn-glycerol <=> Phosphatidate. ATP + 1,2-Diacyl-sn-glycerol <=> ADP + Phosphatidate (R02240, EC 2.7.1.107). Catalysed by diacylglycerol kinase (ATP): GN234_12275.
  N-Acetyl-D-glucosamine 6-phosphate <=> D-Glucosamine 6-phosphate. N-Acetyl-D-glucosamine 6-phosphate + H2O <=> D-Glucosamine 6-phosphate + Acetate (R02059, EC 3.5.1.25). Catalysed by N-acetylglucosamine-6-phosphate deacetylase: nagA (GN234_24255).
  3-(Methylthio)propanoate <=> 1,2-Dihydroxy-5-(methylthio)pent-1-en-3-one. 1,2-Dihydroxy-5-(methylthio)pent-1-en-3-one + Oxygen <=> 3-(Methylthio)propanoate + Formate + CO (R07363, EC 1.13.11.53). Catalysed by 1,2-dihydroxy-3-keto-5-methylthiopentene dioxygenase: GN234_26230.
  1-Aminocyclopropane-1-carboxylate <=> 2-Oxobutanoate. 1-Aminocyclopropane-1-carboxylate + H2O <=> 2-Oxobutanoate + Ammonia (R00997, EC 3.5.99.7). Catalysed by 1-aminocyclopropane-1-carboxylate deaminase: GN234_14305.
  Phytic acid <=> D-myo-Inositol 1,2,4,5,6-pentakisphosphate. Phytic acid + H2O <=> D-myo-Inositol 1,2,4,5,6-pentakisphosphate + Orthophosphate (R03371, EC 3.1.3.8). Catalysed by 3-phytase: GN234_02595.
  Ethanolamine <=> Acetaldehyde. Ethanolamine <=> Acetaldehyde + Ammonia (R00749, EC 4.3.1.7). Catalysed by ethanolamine ammonia-lyase large subunit: GN234_21970; ethanolamine ammonia-lyase small subunit: GN234_21965.
  CDP-diacylglycerol <=> Phosphatidylglycerophosphate. CDP-diacylglycerol + sn-Glycerol 3-phosphate <=> CMP + Phosphatidylglycerophosphate (R01801, EC 2.7.8.5). Catalysed by CDP-diacylglycerol---glycerol-3-phosphate 3-phosphatidyltransferase: pgsA (GN234_07160).
  Phosphatidylglycerophosphate <=> Phosphatidylglycerol. Phosphatidylglycerophosphate + H2O <=> Phosphatidylglycerol + Orthophosphate (R02029, EC 3.1.3.27). Catalysed by phosphatidylglycerophosphatase A: GN234_21710.
  Cardiolipin <=> Phosphatidylglycerol. 2 Phosphatidylglycerol <=> Cardiolipin + Glycerol (R07390, EC 2.7.8.-). Catalysed by cardiolipin synthase A/B: GN234_11430, cls (GN234_18610), clsB (GN234_21595).
  Cardiolipin <=> Phosphatidylglycerol. Phosphatidylglycerol + Phosphatidylethanolamine <=> Cardiolipin + Ethanolamine (R11062, EC 2.7.8.-). Catalysed by cardiolipin synthase C: GN234_19130.
  D-Glucose 6-phosphate <=> D-Fructose 6-phosphate (R00771, EC 5.3.1.9). Catalysed by glucose-6-phosphate isomerase: pgi.
  Glutathione <=> Cys-Gly. Glutathione + H2O <=> Cys-Gly + L-Glutamate (R00494, EC 3.4.19.13). Catalysed by gamma-glutamyltranspeptidase / glutathione hydrolase: GN234_00690, GN234_07150, ggt (GN234_23080), ggt (GN234_29230).
  Cys-Gly <=> Glycine + L-Cysteine. Cys-Gly + H2O <=> L-Cysteine + Glycine (R00899, EC 3.4.11.1, 3.4.11.2). Catalysed by leucyl aminopeptidase: GN234_24175; aminopeptidase N: pepN (GN234_05500).
  Glutathione <=> (5-L-Glutamyl)-L-amino acid. Glutathione + L-Amino acid <=> Cys-Gly + (5-L-Glutamyl)-L-amino acid (R01262, EC 2.3.2.2). Catalysed by gamma-glutamyltranspeptidase / glutathione hydrolase: GN234_00690, GN234_07150, ggt.
  Glutathione <=> R-S-Glutathione. RX + Glutathione <=> Halide + R-S-Glutathione (R03522, EC 2.5.1.18). Catalysed by glutathione S-transferase: GN234_01365, GN234_05445, yfcF (GN234_07890), GN234_18245, GN234_18505, GN234_19340, GN234_24675, GN234_26750, GN234_26985.
  R-S-Glutathione <=> R-S-Cysteinylglycine. R-S-Glutathione + H2O <=> R-S-Cysteinylglycine + L-Glutamate (R03916, EC 2.3.2.2). Catalysed by gamma-glutamyltranspeptidase / glutathione hydrolase: GN234_00690, GN234_07150, ggt.
  R-S-Cysteinylglycine <=> S-Substituted L-cysteine. R-S-Cysteinylglycine + H2O <=> S-Substituted L-cysteine + Glycine (R04951, EC 3.4.11.1, 3.4.11.2). Catalysed by leucyl aminopeptidase: GN234_24175; aminopeptidase N: pepN.
  Glutathione disulfide <=> Glutathione. 2 Glutathione + NADP+ <=> Glutathione disulfide + NADPH + H+ (R00115, EC 1.8.1.7). Catalysed by glutathione reductase (NADPH): gorA (GN234_06440).
  Glutathione <=> 5-Oxoproline + Cys-Gly. Glutathione <=> Cys-Gly + 5-Oxoproline (R11861, EC 4.3.2.7). Catalysed by glutathione-specific gamma-glutamylcyclotransferase: GN234_19515.
  Glutathione disulfide <=> Glutathione. Hydrogen peroxide + 2 Glutathione <=> Glutathione disulfide + 2 H2O (R00274, EC 1.11.1.9). Catalysed by glutathione peroxidase: GN234_09575, GN234_23390, GN234_25845.
  Nitroalkane <=> Nitrite. Ethylnitronate + Oxygen + Reduced FMN <=> Acetaldehyde + Nitrite + FMN + H2O (R00025, EC 1.13.12.16). Catalysed by nitronate monooxygenase: GN234_06495, GN234_21225.
  Peptide <=> L-Proline. Peptide + H2O <=> L-Proline + Peptide (R00135, EC 3.4.11.5). Catalysed by proline iminopeptidase: GN234_14400, pip (GN234_16180).
  (R)-Malate <=> Pyruvate. (R)-Malate + NAD+ <=> Pyruvate + CO2 + NADH + H+ (R00215, EC 1.1.1.83). Catalysed by tartrate dehydrogenase/decarboxylase / D-malate dehydrogenase: GN234_29465.
  4-Hydroxy-2-oxoglutarate <=> Glyoxylate. 4-Hydroxy-2-oxoglutarate <=> Pyruvate + Glyoxylate (R00470, EC 4.1.3.42). Catalysed by 2-dehydro-3-deoxyphosphogluconate aldolase / (4S)-4-hydroxy-2-oxoglutarate aldolase: GN234_11780.
  L-Asparagine <=> L-Aspartate. L-Asparagine + H2O <=> L-Aspartate + Ammonia (R00485, EC 3.5.1.1). Catalysed by L-asparaginase: GN234_17665.
  Nitrile <=> Ammonia. Nitrile + 2 H2O <=> Carboxylate + Ammonia (R00540, EC 3.5.5.1). Catalysed by nitrilase: GN234_04215.
  L-Asparagine <=> L-Aspartate. ATP + L-Aspartate + L-Glutamine + H2O <=> AMP + Diphosphate + L-Asparagine + L-Glutamate (R00578, EC 6.3.5.4). Catalysed by asparagine synthase (glutamine-hydrolysing): GN234_10080.
  ITP <=> IMP. ITP + H2O <=> IMP + Diphosphate (R00720, EC 3.6.1.66). Catalysed by XTP/dITP diphosphohydrolase: rdgB; nucleoside triphosphate diphosphatase: mazG.
  ITP <=> IDP. ATP + IDP <=> ADP + ITP (R00722, EC 2.7.4.6). Catalysed by nucleoside-diphosphate kinase: ndk.
  Ethanol <=> Acetaldehyde. Ethanol + NADP+ <=> Acetaldehyde + NADPH + H+ (R00746, EC 1.1.1.2). Catalysed by alcohol dehydrogenase (NADP+): GN234_08325, GN234_27015.
  Ethanol <=> Acetaldehyde. Ethanol + NAD+ <=> Acetaldehyde + NADH + H+ (R00754, EC 1.1.1.1). Catalysed by S-(hydroxymethyl)glutathione dehydrogenase / alcohol dehydrogenase: GN234_12495, GN234_28760; alcohol dehydrogenase: yiaY.
  Mannitol <=> D-Fructose. Mannitol + NAD+ <=> D-Fructose + NADH + H+ (R00868, EC 1.1.1.67). Catalysed by mannitol 2-dehydrogenase: GN234_04010.
  D-Sorbitol <=> D-Fructose. D-Sorbitol + NAD+ <=> D-Fructose + NADH + H+ (R00875, EC 1.1.1.-). Catalysed by galactitol 2-dehydrogenase / sorbitol dehydrogenase: GN234_04320.
  Dolichyl phosphate D-mannose <=> GDP-mannose + Dolichyl phosphate. GDP-mannose + Dolichyl phosphate <=> GDP + Dolichyl phosphate D-mannose (R01009, EC 2.4.1.83). Catalysed by dolichol-phosphate mannosyltransferase: GN234_28570.
  D-Ribose <=> D-Ribose 5-phosphate. ATP + D-Ribose <=> ADP + D-Ribose 5-phosphate (R01051, EC 2.7.1.15). Catalysed by ribokinase: rbsK (GN234_28430).
  ADP-ribose <=> D-Ribose 5-phosphate. ADP-ribose + H2O <=> AMP + D-Ribose 5-phosphate (R01054, EC 3.6.1.13, 3.6.1.-). Catalysed by ADP-ribose diphosphatase: GN234_15475; ADP compounds hydrolase: nudE (GN234_16645).
  2-Oxosuccinamate <=> Oxaloacetate. 2-Oxosuccinamate + H2O <=> Oxaloacetate + Ammonia (R00348, EC 3.5.1.3). Catalysed by omega-amidase: GN234_13120.
  Acyl-[acyl-carrier protein] <=> trans-2,3-Dehydroacyl-[acyl-carrier protein]. Acyl-[acyl-carrier protein] + NADP+ <=> trans-2,3-Dehydroacyl-[acyl-carrier protein] + NADPH + H+ (R01404, EC 1.3.1.10). Catalysed by enoyl-[acyl-carrier protein] reductase I: GN234_05625.
  5-Methylcytosine <=> Thymine. 5-Methylcytosine + H2O <=> Thymine + Ammonia (R01411, EC 3.5.4.1). Catalysed by cytosine/creatinine deaminase: codA.
  D-Xylonate <=> 2-Dehydro-3-deoxy-D-xylonate. D-Xylonate <=> 2-Dehydro-3-deoxy-D-xylonate + H2O (R02429, EC 4.2.1.82). Catalysed by xylonate dehydratase: GN234_00545.
  D-Xylose <=> D-Xylulose (R01432, EC 5.3.1.5). Catalysed by xylose isomerase: xylA.
  Cob(I)alamin <=> Cobamide coenzyme. ATP + Cob(I)alamin <=> Triphosphate + Cobamide coenzyme (R01492, EC 2.5.1.17). Catalysed by cob(I)alamin adenosyltransferase: GN234_24685; cob(I)alamin adenosyltransferase: cobO.
  2-Amino-2-deoxy-D-gluconate <=> 2-Dehydro-3-deoxy-D-gluconate. 2-Amino-2-deoxy-D-gluconate <=> 2-Dehydro-3-deoxy-D-gluconate + Ammonia (R01544, EC 4.3.1.9). Catalysed by glucosaminate ammonia-lyase: trxB (GN234_23410).
  Deoxycytidine <=> dCMP. dCMP + H2O <=> Deoxycytidine + Orthophosphate (R01664, EC 3.1.3.5, 3.1.3.89). Catalysed by 5'-nucleotidase: GN234_09685; 5'/3'-nucleotidase: surE; 5'-nucleotidase: GN234_08620.
  Pyridoxal <=> Pyridoxine. Pyridoxine + NADP+ <=> Pyridoxal + NADPH + H+ (R01708, EC 1.1.1.65). Catalysed by pyridoxine 4-dehydrogenase: GN234_29315.
  Pyridoxal <=> Pyridoxamine. Pyridoxamine + H2O + Oxygen <=> Pyridoxal + Ammonia + Hydrogen peroxide (R01710, EC 1.4.3.5). Catalysed by pyridoxamine 5'-phosphate oxidase: pdxH.
  Pyridoxal <=> Pyridoxine. Pyridoxine + Oxygen <=> Pyridoxal + Hydrogen peroxide (R01711, EC 1.4.3.5). Catalysed by pyridoxamine 5'-phosphate oxidase: pdxH.
  (R)-S-Lactoylglutathione <=> (R)-Lactate. (R)-S-Lactoylglutathione + H2O <=> Glutathione + (R)-Lactate (R01736, EC 3.1.2.6). Catalysed by hydroxyacylglutathione hydrolase: gloB (GN234_05590).
  2-Keto-D-gluconic acid <=> D-Gluconic acid. D-Gluconic acid + NADP+ <=> 2-Keto-D-gluconic acid + NADPH + H+ (R01739, EC 1.1.1.215). Catalysed by glyoxylate/hydroxypyruvate/2-ketogluconate reductase: GN234_23605.
  O-Acetyl-L-homoserine <=> L-Homoserine. Acetyl-CoA + L-Homoserine <=> CoA + O-Acetyl-L-homoserine (R01776, EC 2.3.1.31). Catalysed by homoserine O-acetyltransferase/O-succinyltransferase: GN234_20145.
  Quinate <=> 3-Dehydroquinate. Quinate + NAD+ <=> 3-Dehydroquinate + NADH + H+ (R01872, EC 1.1.1.24). Catalysed by quinate/shikimate dehydrogenase (NAD+): GN234_22355.
  O-Acetyl-L-homoserine <=> L-Homocysteine. O-Acetyl-L-homoserine + Thiosulfate + Thioredoxin + H+ <=> L-Homocysteine + Sulfite + Thioredoxin disulfide + Acetate (R02026). Catalysed by cystathionine gamma-synthase: GN234_21870.
